A KEGG organism pathway
Organism: Leifsonia xyli subsp. cynodontis DSM 46306 (Prokaryotes > Bacteria > Actinomycetota > Leifsonia)
Derived from the reference map by orthology, which does not show that the pathway is active here.

[Reaction sequence 1 (genes listed for only part of it)]
1) 5-Phospho-alpha-D-ribose 1-diphosphate + L-Glutamine => 5-Phosphoribosylamine. 5-Phosphoribosylamine + Diphosphate + L-Glutamate <=> L-Glutamine + 5-Phospho-alpha-D-ribose 1-diphosphate + H2O (R01072, EC 2.4.2.14). Catalysed by amidophosphoribosyltransferase: O159_01400.
2) 5-Phosphoribosylamine => 5'-Phosphoribosylglycinamide. ATP + 5-Phosphoribosylamine + Glycine <=> ADP + Orthophosphate + 5'-Phosphoribosylglycinamide (R04144, EC 6.3.4.13). Catalysed by phosphoribosylamine---glycine ligase: O159_27070.
3) 5'-Phosphoribosylglycinamide => 5'-Phosphoribosyl-N-formylglycinamide. 10-Formyltetrahydrofolate + 5'-Phosphoribosylglycinamide <=> Tetrahydrofolate + 5'-Phosphoribosyl-N-formylglycinamide (R04325, EC 2.1.2.2). Catalysed by phosphoribosylglycinamide formyltransferase 1: O159_05650.
4) 5'-Phosphoribosyl-N-formylglycinamide => 2-(Formamido)-N1-(5'-phosphoribosyl)acetamidine. ATP + 5'-Phosphoribosyl-N-formylglycinamide + L-Glutamine + H2O <=> ADP + Orthophosphate + 2-(Formamido)-N1-(5'-phosphoribosyl)acetamidine + L-Glutamate (R04463, EC 6.3.5.3). Catalysed by phosphoribosylformylglycinamidine synthase subunit PurS: O159_27160; phosphoribosylformylglycinamidine synthase subunit PurQ / glutaminase: O159_27170; phosphoribosylformylglycinamidine synthase subunit PurL: O159_28360.
5) 2-(Formamido)-N1-(5'-phosphoribosyl)acetamidine => Aminoimidazole ribotide. ATP + 2-(Formamido)-N1-(5'-phosphoribosyl)acetamidine <=> ADP + Orthophosphate + Aminoimidazole ribotide (R04208, EC 6.3.3.1). Catalysed by phosphoribosylformylglycinamidine cyclo-ligase: O159_01410.
6) Aminoimidazole ribotide => 5-Carboxyamino-1-(5-phospho-D-ribosyl)imidazole. ATP + Aminoimidazole ribotide + HCO3- <=> ADP + Orthophosphate + 5-Carboxyamino-1-(5-phospho-D-ribosyl)imidazole (R07404, EC 6.3.4.18). Catalysed by 5-(carboxyamino)imidazole ribonucleotide synthase: O159_04960.
7) 5-Carboxyamino-1-(5-phospho-D-ribosyl)imidazole <=> 1-(5-Phospho-D-ribosyl)-5-amino-4-imidazolecarboxylate (R07405, EC 5.4.99.18). Catalysed by 5-(carboxyamino)imidazole ribonucleotide mutase: O159_04970.
8) 1-(5-Phospho-D-ribosyl)-5-amino-4-imidazolecarboxylate <=> 1-(5'-Phosphoribosyl)-5-amino-4-(N-succinocarboxamide)-imidazole. Reaction R04591. No gene is listed for this step.
9) 1-(5'-Phosphoribosyl)-5-amino-4-(N-succinocarboxamide)-imidazole <=> 1-(5'-Phosphoribosyl)-5-amino-4-imidazolecarboxamide. 1-(5'-Phosphoribosyl)-5-amino-4-(N-succinocarboxamide)-imidazole <=> Fumarate + 1-(5'-Phosphoribosyl)-5-amino-4-imidazolecarboxamide (R04559, EC 4.3.2.2). Catalysed by adenylosuccinate lyase: O159_27790.
10) 1-(5'-Phosphoribosyl)-5-amino-4-imidazolecarboxamide => 1-(5'-Phosphoribosyl)-5-formamido-4-imidazolecarboxamide. 10-Formyltetrahydrofolate + 1-(5'-Phosphoribosyl)-5-amino-4-imidazolecarboxamide <=> Tetrahydrofolate + 1-(5'-Phosphoribosyl)-5-formamido-4-imidazolecarboxamide (R04560, EC 2.1.2.3). Catalysed by phosphoribosylaminoimidazolecarboxamide formyltransferase / IMP cyclohydrolase: O159_05660.
11) 1-(5'-Phosphoribosyl)-5-formamido-4-imidazolecarboxamide <=> IMP. IMP + H2O <=> 1-(5'-Phosphoribosyl)-5-formamido-4-imidazolecarboxamide (R01127, EC 3.5.4.10). Catalysed by phosphoribosylaminoimidazolecarboxamide formyltransferase / IMP cyclohydrolase: O159_05660.

[Reaction sequence 2]
1) IMP => Xanthosine 5'-phosphate. IMP + NAD+ + H2O <=> Xanthosine 5'-phosphate + NADH + H+ (R01130, EC 1.1.1.205). Catalysed by IMP dehydrogenase: O159_05430, O159_05450.
2) Xanthosine 5'-phosphate => GMP. ATP + Xanthosine 5'-phosphate + Ammonia <=> AMP + Diphosphate + GMP (R01230, EC 6.3.5.2). Catalysed by GMP synthase (glutamine-hydrolysing): O159_05510. Alternatively: ATP + Xanthosine 5'-phosphate + L-Glutamine + H2O <=> AMP + Diphosphate + GMP + L-Glutamate (R01231, EC 6.3.5.2). Catalysed by GMP synthase (glutamine-hydrolysing): O159_05510.
3) GMP <=> GDP. ATP + GMP <=> ADP + GDP (R00332, EC 2.7.4.8). Catalysed by guanylate kinase: O159_11970.
4) GDP <=> GTP. ATP + GDP <=> ADP + GTP (R00330, EC 2.7.4.6). Catalysed by nucleoside-diphosphate kinase: O159_15180.

[Reaction sequence 3]
1) IMP => N6-(1,2-Dicarboxyethyl)-AMP. GTP + IMP + L-Aspartate <=> GDP + Orthophosphate + N6-(1,2-Dicarboxyethyl)-AMP (R01135, EC 6.3.4.4). Catalysed by adenylosuccinate synthase: O159_28190.
2) N6-(1,2-Dicarboxyethyl)-AMP => AMP. N6-(1,2-Dicarboxyethyl)-AMP <=> Fumarate + AMP (R01083, EC 4.3.2.2). Catalysed by adenylosuccinate lyase: O159_27790.
3) AMP <=> ADP. ATP + AMP <=> 2 ADP (R00127, EC 2.7.4.3). Catalysed by adenylate kinase: O159_23360.
4) ADP <=> ATP. ATP + NDP <=> ADP + Nucleoside triphosphate (R00331, EC 2.7.4.6). Catalysed by nucleoside-diphosphate kinase: O159_15180.

[Reaction sequence 4]
1) ADP => dADP. dADP + Thioredoxin disulfide + H2O <=> Thioredoxin + ADP (R02017, EC 1.17.4.1). Catalysed by ribonucleoside-diphosphate reductase alpha chain: O159_07030; ribonucleoside-diphosphate reductase beta chain: O159_07040.
2) dADP <=> dATP. ATP + dADP <=> ADP + dATP (R01137, EC 2.7.4.6). Catalysed by nucleoside-diphosphate kinase: O159_15180.
3) New starting compound: GDP => dGDP. dGDP + Thioredoxin disulfide + H2O <=> GDP + Thioredoxin (R02019, EC 1.17.4.1). Catalysed by ribonucleoside-diphosphate reductase alpha chain: O159_07030; ribonucleoside-diphosphate reductase beta chain: O159_07040.
4) dGDP <=> dGTP. ATP + dGDP <=> ADP + dGTP (R01857, EC 2.7.4.6). Catalysed by nucleoside-diphosphate kinase: O159_15180.
5) New starting compound: CDP => dCDP. dCDP + Thioredoxin disulfide + H2O <=> Thioredoxin + CDP (R02024, EC 1.17.4.1). Catalysed by ribonucleoside-diphosphate reductase alpha chain: O159_07030; ribonucleoside-diphosphate reductase beta chain: O159_07040.
6) dCDP => dCTP. ATP + dCDP <=> ADP + dCTP (R02326, EC 2.7.4.6). Catalysed by nucleoside-diphosphate kinase: O159_15180.
7) New starting compound: UDP => dUDP. dUDP + Thioredoxin disulfide + H2O <=> Thioredoxin + UDP (R02018, EC 1.17.4.1). Catalysed by ribonucleoside-diphosphate reductase alpha chain: O159_07030; ribonucleoside-diphosphate reductase beta chain: O159_07040.
8) dUDP => dUTP. ATP + dUDP <=> ADP + dUTP (R02331, EC 2.7.4.6). Catalysed by nucleoside-diphosphate kinase: O159_15180.

[Reaction sequence 5 (genes listed for only part of it)]
1) AMP => IMP. Reaction R00181. No gene is listed for this step.
2) IMP => Inosine. IMP + H2O <=> Inosine + Orthophosphate (R01126, EC 3.1.3.5). Catalysed by 5'-nucleotidase: O159_28100.
3) From the substrate of step 1: AMP => Adenosine. AMP + H2O <=> Adenosine + Orthophosphate (R00183, EC 3.1.3.5). Catalysed by 5'-nucleotidase: O159_28100.
4) Adenosine => Inosine. Adenosine + H2O <=> Inosine + Ammonia (R01560, EC 3.5.4.4). Catalysed by adenosine deaminase: O159_04730.
5) Inosine <=> Hypoxanthine. Inosine + Orthophosphate <=> Hypoxanthine + alpha-D-Ribose 1-phosphate (R01863, EC 2.4.2.1). Catalysed by purine-nucleoside phosphorylase: O159_04770.
6) Hypoxanthine => Xanthine. Reaction R01768 or R01769. No gene is listed for this step.
7) Xanthine => Urate. Reaction R02103 or R02107. No gene is listed for this step.

[Reaction sequence 6 (genes listed for only part of it)]
1) GMP => Guanosine. GMP + H2O <=> Guanosine + Orthophosphate (R01227, EC 3.1.3.5). Catalysed by 5'-nucleotidase: O159_28100.
2) Guanosine <=> Guanine. Guanosine + Orthophosphate <=> Guanine + alpha-D-Ribose 1-phosphate (R02147, EC 2.4.2.1). Catalysed by purine-nucleoside phosphorylase: O159_04770.
3) Guanine => Xanthine. Reaction R01676. No gene is listed for this step.
4) Xanthine => Urate. Reaction R02103 or R02107. No gene is listed for this step.

[Further reactions]
- D-Ribose 5-phosphate => 5-Phospho-alpha-D-ribose 1-diphosphate. ATP + D-Ribose 5-phosphate <=> AMP + 5-Phospho-alpha-D-ribose 1-diphosphate (R01049, EC 2.7.6.1). Catalysed by ribose-phosphate pyrophosphokinase: O159_07200.
- AMP => Adenine. AMP + H2O <=> Adenine + D-Ribose 5-phosphate (R00182, EC 3.2.2.4). Catalysed by AMP nucleosidase: O159_13120.
- Adenine => Hypoxanthine. Adenine + H2O <=> Hypoxanthine + Ammonia (R01244, EC 3.5.4.2). Catalysed by adenine deaminase: O159_09270.
- Hypoxanthine => IMP. IMP + Diphosphate <=> Hypoxanthine + 5-Phospho-alpha-D-ribose 1-diphosphate (R01132, EC 2.4.2.8). Catalysed by hypoxanthine phosphoribosyltransferase: O159_03490.
- Adenine <=> Deoxyadenosine. Deoxyadenosine + Orthophosphate <=> Adenine + 2-Deoxy-D-ribose 1-phosphate (R02557, EC 2.4.2.1). Catalysed by purine-nucleoside phosphorylase: O159_04770.
- dAMP <=> dADP. ATP + dAMP <=> ADP + dADP (R01547, EC 2.7.4.3). Catalysed by adenylate kinase: O159_23360.
- dAMP <=> Deoxyadenosine. dAMP + H2O <=> Deoxyadenosine + Orthophosphate (R02088, EC 3.1.3.5). Catalysed by 5'-nucleotidase: O159_28100.
- Deoxyadenosine => Deoxyinosine. Deoxyadenosine + H2O <=> Deoxyinosine + Ammonia (R02556, EC 3.5.4.4). Catalysed by adenosine deaminase: O159_04730.
- Deoxyinosine <=> Hypoxanthine. Deoxyinosine + Orthophosphate <=> Hypoxanthine + 2-Deoxy-D-ribose 1-phosphate (R02748, EC 2.4.2.1). Catalysed by purine-nucleoside phosphorylase: O159_04770.
- Adenosine <=> Adenine. Adenosine + Orthophosphate <=> Adenine + alpha-D-Ribose 1-phosphate (R01561, EC 2.4.2.1). Catalysed by purine-nucleoside phosphorylase: O159_04770.
- Xanthine => Xanthosine 5'-phosphate. Xanthosine 5'-phosphate + Diphosphate <=> Xanthine + 5-Phospho-alpha-D-ribose 1-diphosphate (R02142, EC 2.4.2.8). Catalysed by hypoxanthine phosphoribosyltransferase: O159_03490.
- Xanthosine 5'-phosphate => Xanthosine. Xanthosine 5'-phosphate + H2O <=> Xanthosine + Orthophosphate (R02719, EC 3.1.3.5). Catalysed by 5'-nucleotidase: O159_28100.
- Xanthosine <=> Xanthine. Xanthosine + Orthophosphate <=> Xanthine + alpha-D-Ribose 1-phosphate (R02297, EC 2.4.2.1). Catalysed by purine-nucleoside phosphorylase: O159_04770.
- Carbamoyl phosphate => HCO3- + Ammonia. ATP + Ammonia + HCO3- <=> ADP + Carbamoyl phosphate + H2O (R00150, EC 2.7.2.2). Catalysed by carbamate kinase: O159_09530.
- ADP => P1,P4-Bis(5'-adenosyl)tetraphosphate. ADP + ATP <=> Orthophosphate + P1,P4-Bis(5'-adenosyl)tetraphosphate (R00126, EC 2.7.7.53). Catalysed by ATP adenylyltransferase: O159_11540.
- GMP => IMP. IMP + Ammonia + NADP+ <=> GMP + NADPH + H+ (R01134, EC 1.7.1.7). Catalysed by GMP reductase: O159_22160.
- Guanine => GMP. GMP + Diphosphate <=> Guanine + 5-Phospho-alpha-D-ribose 1-diphosphate (R01229, EC 2.4.2.8). Catalysed by hypoxanthine phosphoribosyltransferase: O159_03490.
- dGTP => dGMP. dGTP + H2O <=> dGMP + Diphosphate (R01855, EC 3.6.1.-). Catalysed by XTP/dITP diphosphohydrolase: O159_09140.
- dGMP <=> Deoxyguanosine. dGMP + H2O <=> Deoxyguanosine + Orthophosphate (R01968, EC 3.1.3.5). Catalysed by 5'-nucleotidase: O159_28100.
- dGMP <=> dGDP. ATP + dGMP <=> ADP + dGDP (R02090, EC 2.7.4.8). Catalysed by guanylate kinase: O159_11970.
- N6-Succino-2-amino-2'-deoxyadenylate => dZMP. N6-Succino-2-amino-2'-deoxyadenylate <=> dZMP + Fumarate (R12851, EC 4.3.2.2). Catalysed by adenylosuccinate lyase: O159_27790.
- dZMP => dZDP. dZMP + ATP <=> dZDP + ADP (R12852, EC 2.7.4.8). Catalysed by guanylate kinase: O159_11970.
- dZDP => dZTP. dZDP + ATP <=> dZTP + ADP (R12853, EC 2.7.4.6). Catalysed by nucleoside-diphosphate kinase: O159_15180.
- Deoxyguanosine <=> Guanine. Deoxyguanosine + Orthophosphate <=> Guanine + 2-Deoxy-D-ribose 1-phosphate (R01969, EC 2.4.2.1). Catalysed by purine-nucleoside phosphorylase: O159_04770.
- dGTP => Deoxyguanosine. dGTP + H2O <=> Deoxyguanosine + Triphosphate (R01856, EC 3.1.5.1). Catalysed by dGTPase: O159_14030.
- GTP => Guanosine 3'-diphosphate 5'-triphosphate. ATP + GTP <=> AMP + Guanosine 3'-diphosphate 5'-triphosphate (R00429, EC 2.7.6.5). Catalysed by GTP diphosphokinase / guanosine-3',5'-bis(diphosphate) 3'-diphosphatase: O159_11670; GTP pyrophosphokinase: O159_25040, O159_26190.
- Guanosine 3',5'-bis(diphosphate) <=> GDP. Guanosine 3',5'-bis(diphosphate) + H2O <=> GDP + Diphosphate (R00336, EC 3.1.7.2). Catalysed by GTP diphosphokinase / guanosine-3',5'-bis(diphosphate) 3'-diphosphatase: O159_11670.
- IDP <=> ITP. ATP + IDP <=> ADP + ITP (R00722, EC 2.7.4.6). Catalysed by nucleoside-diphosphate kinase: O159_15180.
- ITP => IMP. ITP + H2O <=> IMP + Diphosphate (R00720, EC 3.6.1.66). Catalysed by XTP/dITP diphosphohydrolase: O159_09140.
- alpha-D-Ribose 1-phosphate <=> D-Ribose 5-phosphate (R01057, EC 5.4.2.2). Catalysed by phosphoglucomutase: O159_25680.
- XTP => Xanthosine 5'-phosphate. XTP + H2O <=> Xanthosine 5'-phosphate + Diphosphate (R02720, EC 3.6.1.66). Catalysed by XTP/dITP diphosphohydrolase: O159_09140.
- dIDP <=> dITP. ATP + dIDP <=> ADP + dITP (R03530, EC 2.7.4.6). Catalysed by nucleoside-diphosphate kinase: O159_15180.
- dITP => 2'-Deoxyinosine 5'-phosphate. dITP + H2O <=> 2'-Deoxyinosine 5'-phosphate + Diphosphate (R03531, EC 3.6.1.66). Catalysed by XTP/dITP diphosphohydrolase: O159_09140.
- Adenylyl sulfate => P1,P4-Bis(5'-adenosyl)tetraphosphate. Adenylyl sulfate + ATP <=> Sulfate + P1,P4-Bis(5'-adenosyl)tetraphosphate (R01618, EC 2.7.7.53). Catalysed by ATP adenylyltransferase: O159_11540.

The pathway described above: Purine metabolism - Leifsonia xyli subsp. cynodontis DSM 46306
KEGG pathway lxy00230
Class: Metabolism > Nucleotide metabolism

[Modules complete in this genome]
- De novo purine biosynthesis, PRPP + glutamine => IMP (M00048)
- Adenine ribonucleotide biosynthesis, IMP => ADP,ATP (M00049)
- Guanine ribonucleotide biosynthesis, IMP => GDP,GTP (M00050)
- Deoxyribonucleotide biosynthesis, ADP/GDP/CDP/UDP => dATP/dGTP/dCTP/dUTP (M00053)
- PRPP biosynthesis, ribose-5P => PRPP (M00005)
